muropeptide degradation in Roseicyclus elongatus
Subsystem of Roseibacterium-elongatum (paromita98/RECONSTRUCTION-OF-GENOME-SCALE-METABOLIC-MODEL), a genome-scale metabolic model of Roseicyclus elongatus. It holds 17 reactions and 2 genes.

reaction | equation | compartment | EC | gene rule | PMID
L-cysteinylglycine dipeptidase | H2O + Cys-Gly -> Glycine + L-Cysteine | cytosol | 3.4.11.1, 3.4.1.1 | NZ_CP004372_1_1206838_1205606 or NZ_CP004372_1_3070482_3069403 | -
Nalpha-(beta-alanyl)-L-histidine hydrolase | H2O + Carnosine <-> beta-Alanine + L-Histidine | cytosol | 3.4.13.18 | - | -
alpha-Aminobutyryl histidine hydrolase | H2O + Homocarnosine <-> L-Histidine + GABA | cytosol | 3.4.13.18 | - | -
L-alanyl-gamma-L-glutamate peptidase | H2O + L-alanine-L-glutamate <-> L-Glutamate + L-Alanine | cytosol | 3.4.13.18 | - | -
murein L,D-carboxypeptidase (murein5px4p) (periplasm) | H2O + two disacharide linked murein units, pentapeptide crosslinked tetrapeptide (A2pm->D-ala) (middle of chain) <-> Ala-Ala + two disacharide linked murein units, tripeptide crosslinked tetrapeptide (A2pm->D-ala) (middle of chain) | cytosol | 3.4.17.13 | - | -
murein L,D-carboxypeptidase (murein5p5p) (periplasm) | H2O + two linked disacharide pentapeptide murein units (uncrosslinked, middle of chain) <-> Ala-Ala + two linked disacharide pentapeptide and tripeptide murein units (uncrosslinked, middle of chain) | cytosol | 3.4.17.13 | - | -
murein L,D-carboxypeptidase (murein4p4p) (periplasm) | H2O + two linked disacharide tetrapeptide murein units (uncrosslinked, middle of chain) <-> D-Alanine + two linked disacharide tetrapeptide and tripeptide murein units (uncrosslinked, middle of chain) | cytosol | 3.4.17.13 | - | -
murein L,D-carboxypeptidase (murein4p3p) (periplasm) | H2O + two linked disacharide tetrapeptide and tripeptide murein units (uncrosslinked, middle of chain) <-> D-Alanine + two linked disacharide tripeptide murein units (uncrosslinked, middle of chain) | cytosol | 3.4.17.13 | - | -
murein L,D-carboxypeptidase (murein5px3p) (periplasm) | H2O + two disacharide linked murein units, pentapeptide corsslinked tripeptide (A2pm->A2pm) (middle of chain) -> Ala-Ala + two disacharide linked murein units, tripeptide crosslinked tripeptide (A2pm->A2pm) (middle of chain) | cytosol | 3.4.17.13 | - | -
aminopeptidase | H2O + ala-L-asp-L -> L-Alanine + L-Aspartate | cytosol | 3.4.13.18 | - | -
aminopeptidase | H2O + Gly-Met -> L-Methionine + Glycine | cytosol | 3.4.13.18 | - | -
aminopeptidase | H2O + gly-asp-L -> L-Aspartate + Glycine | cytosol | 3.4.13.18 | - | -
aminopeptidase | H2O + Ala-Gln -> L-Glutamine + L-Alanine | cytosol | 3.4.13.18 | - | -
aminopeptidase | H2O + L-alanylglycine -> L-Alanine + Glycine | cytosol | 3.4.13.18 | - | -
aminopeptidase | H2O + Ala-His -> L-Alanine + L-Histidine | cytosol | 3.4.13.18 | - | -
aminopeptidase | H2O + Ala-Leu -> L-Alanine + L-Leucine | cytosol | 3.4.13.18 | - | -
aminopeptidase | H2O + Gly-Gln -> L-Glutamine + Glycine | cytosol | 3.4.13.18 | - | -

Genes: NZ_CP004372_1_1206838_1205606, NZ_CP004372_1_3070482_3069403